Carbon fixation pathways in prokaryotes in Acidothermus cellulolyticus (strain ATCC 43068 / 11B)
Subsystem of Path2Models BMID000000141037, a genome-scale metabolic model of Acidothermus cellulolyticus (strain ATCC 43068 / 11B). It holds 29 reactions and 57 genes.
The model assigns no subsystems; reactions are grouped by the KEGG pathway of their KEGG reaction, so a group may be only a fragment of its pathway. Arrows are two-way because the pipeline did not curate directions.

1. Succinate:CoA ligase (ADP-forming), EC 6.2.1.4, 6.2.1.5
   ADP + phosphate + succinyl-CoA(5-) <-> CoA + succinate(2-) + ATP  (intracellular)
   Genes: Acel_0380 or Acel_0381
   KEGG R00405

2. Succinate:(acceptor) oxidoreductase, EC 1.3.5.1, 1.3.99.1
   H(+) + succinate(2-) + FAD <-> H(+) + FADH2 + fumarate(2-)  (intracellular)
   Genes: Acel_1864 or Acel_1865
   KEGG R00408

3. (S)-malate hydro-lyase (fumarate-forming), EC 4.2.1.2
   H2O + fumarate(2-) <-> (S)-malate  (intracellular)
   Genes: Acel_1879 or MetaCyc_GIXW_1920_MONOMER
   KEGG R01082

4. (S)-malate:NAD+ oxidoreductase, EC 1.1.1.299, 1.1.1.37, 1.1.1.38
   H(+) + NADH(2-) + oxaloacetate <-> NAD(+) + (S)-malate  (intracellular)
   Genes: Acel_0387 or MetaCyc_GIXW_399_MONOMER
   KEGG R00342

5. succinyl-CoA:malate CoA-transferase, EC 2.8.3.-
   succinyl-CoA(5-) + (S)-malate <-> (S)-malyl-CoA + succinate(2-)  (intracellular)
   Genes: Acel_0380 or Acel_0381
   KEGG R00406

6. 5-methyltetrahydrofolate:NAD+ oxidoreductase, EC 1.5.1.20
   H(+) + NADH(2-) + (6R)-5,10-methylenetetrahydrofolate <-> 5-methyltetrahydrofolate(2-) + NAD(+)  (intracellular)
   Genes: Acel_0991 or MetaCyc_GIXW_1015_MONOMER
   KEGG R07168

7. (S)-3-Hydroxybutanoyl-CoA:NAD+ oxidoreductase, EC 1.1.1.157, 1.1.1.211, 1.1.1.35
   H(+) + NADH(2-) + acetoacetyl-CoA(4-) <-> (S)-3-hydroxybutanoyl-CoA(4-) + NAD(+)  (intracellular)
   Genes: Acel_0147 or Acel_0658
   KEGG R01975

8. (S)-3-Hydroxybutanoyl-CoA hydro-lyase, EC 4.2.1.-, 4.2.1.116, 4.2.1.17, 4.2.1.55
   H2O + crotonoyl-CoA(4-) <-> (S)-3-hydroxybutanoyl-CoA(4-)  (intracellular)
   KEGG R03026

9. isocitrate hydro-lyase (cis-aconitate-forming), EC 4.2.1.3
   H2O + cis-aconitate(3-) <-> isocitrate(3-)  (intracellular)
   Genes: Acel_1394
   KEGG R01900

10. Isocitrate:NADP+ oxidoreductase (decarboxylating), EC 1.1.1.42
   CO(2) + 2-oxoglutarate + NADPH <-> NADP(+) + isocitrate(3-)  (intracellular)
   Genes: Acel_0388
   KEGG R00267

11. 3-oxopropanoate:NADP+ oxidoreductase (CoA-malonylating), EC 1.2.1.-, 1.2.1.18, 1.2.1.75
   H(+) + malonyl-CoA(5-) + NADPH <-> CoA + 3-oxopropanoate + NADP(+)  (intracellular)
   Genes: Acel_1799
   KEGG R00740

12. 5,10-methylenetetrahydrofolate:NADP+ oxidoreductase, EC 1.5.1.5
   (6R)-5,10-methylenetetrahydrofolate + NADP(+) <-> (6R)-5,10-methenyltetrahydrofolate + NADPH  (intracellular)
   Genes: Acel_0385 or MetaCyc_GIXW_397_MONOMER
   KEGG R01220

13. 5,10-Methenyltetrahydrofolate 5-hydrolase (decyclizing), EC 3.5.4.9, 6.3.4.3
   H2O + (6R)-5,10-methenyltetrahydrofolate <-> H(+) + 10-formyltetrahydrofolate(2-)  (intracellular)
   Genes: Acel_0385 or MetaCyc_GIXW_397_MONOMER
   KEGG R01655

14. Formate:tetrahydrofolate ligase (ADP-forming), EC 3.5.4.9, 6.3.4.3
   ATP + formate + (6S)-5,6,7,8-tetrahydrofolate <-> 10-formyltetrahydrofolate(2-) + ADP + phosphate  (intracellular)
   Genes: Acel_0383 or Acel_0384 or MetaCyc_GIXW_397_MONOMER
   KEGG R00943

15. formate:NADP+ oxidoreductase, EC 1.2.1.2, 1.2.1.43
   formate + NADP(+) <-> CO(2) + NADPH  (intracellular)
   Genes: MetaCyc_GIXW_681_MONOMER
   KEGG R00134

16. pyruvate:ferredoxin 2-oxidoreductase (CoA-acetylating), EC 1.2.7.-, 1.2.7.1
   H(+) + CO(2) + reduced ferredoxin + acetyl-CoA(4-) <-> CoA + oxidized ferredoxin + pyruvate  (intracellular)
   Genes: Acel_0700 or Acel_0701 or Acel_0702 or Acel_0031 or Acel_0032 or Acel_0033 or Acel_0394 or Acel_0588 or Acel_0589 or Acel_0590 or Acel_0936 or Acel_1046 or MetaCyc_GIXW_714_MONOMER or MetaCyc_GIXW_715_MONOMER or MetaCyc_GIXW_716_MONOMER
   KEGG R01196

17. 2-oxoglutarate:ferredoxin oxidoreductase (decarboxylating), EC 1.2.7.3
   2 H(+) + CO(2) + 2 reduced ferredoxin + succinyl-CoA(5-) <-> CoA + 2 oxidized ferredoxin + 2-oxoglutarate  (intracellular)
   Genes: Acel_0283 or Acel_0284 or Acel_0394 or Acel_0586 or Acel_0935 or Acel_0936
   KEGG R01197

18. ATP:pyruvate,phosphate phosphotransferase, EC 2.7.9.1
   pyruvate + ATP + phosphate <-> H(+) + diphosphate(3-) + AMP + phosphoenolpyruvate  (intracellular)
   Genes: Acel_0801 or MetaCyc_GIXW_818_MONOMER
   KEGG R00206

19. phosphate:oxaloacetate carboxy-lyase (adding phosphate;phosphoenolpyruvate-forming), EC 4.1.1.31
   H(+) + oxaloacetate + phosphate <-> CO(2) + H2O + phosphoenolpyruvate  (intracellular)
   Genes: Acel_0397
   KEGG R00345

20. ATP:pyruvate,water phosphotransferase, EC 2.7.9.2
   H2O + pyruvate + ATP <-> 2 H(+) + AMP + phosphoenolpyruvate + phosphate  (intracellular)
   Genes: Acel_1080 or MetaCyc_GIXW_818_MONOMER
   KEGG R00199

21. Acetate:CoA ligase (AMP-forming), EC 6.2.1.1
   diphosphate(3-) + AMP + acetyl-CoA(4-) <-> CoA + acetate + ATP  (intracellular)
   Genes: Acel_1068 or Acel_1984 or MetaCyc_GIXW_1092_MONOMER or MetaCyc_GIXW_1754_MONOMER or MetaCyc_GIXW_2029_MONOMER
   KEGG R00235

22. ATP:acetate phosphotransferase, EC 2.7.2.1, 2.7.2.15
   acetyl phosphate(2-) + ADP <-> acetate + ATP  (intracellular)
   Genes: Acel_0522 or MetaCyc_GIXW_535_MONOMER
   KEGG R00315

23. Pyruvate:carbon-dioxide ligase (ADP-forming), EC 6.4.1.1
   pyruvate + ATP + bicarbonate <-> H(+) + oxaloacetate + ADP + phosphate  (intracellular)
   KEGG R00344

24. acetyl-CoA:oxaloacetate C-acetyltransferase [(pro-S)-carboxymethyl-forming, ADP-phosphorylating], EC 2.3.3.8, 4.1.3.6
   CoA + citrate + ATP <-> acetyl-CoA(4-) + oxaloacetate + ADP + phosphate  (intracellular)
   Genes: Acel_0115
   KEGG R00352

25. Acetyl-CoA:acetyl-CoA C-acetyltransferase, EC 2.3.1.16, 2.3.1.9
   CoA + acetoacetyl-CoA(4-) <-> 2 acetyl-CoA(4-)  (intracellular)
   Genes: Acel_0626 or Acel_0672
   KEGG R00238

26. Acetyl-CoA:carbon-dioxide ligase (ADP-forming), EC 6.4.1.2
   H(+) + malonyl-CoA(5-) + ADP + phosphate <-> acetyl-CoA(4-) + ATP + bicarbonate  (intracellular)
   Genes: Acel_0548
   KEGG R00742

27. acetyl-CoA:phosphate acetyltransferase, EC 2.3.1.8
   CoA + acetyl phosphate(2-) <-> acetyl-CoA(4-) + phosphate  (intracellular)
   KEGG R00230

28. citrate hydro-lyase (cis-aconitate-forming), EC 4.2.1.3, 4.2.1.4
   H2O + cis-aconitate(3-) <-> citrate  (intracellular)
   Genes: Acel_1394 or MetaCyc_GIXW_1428_MONOMER
   KEGG R01325

29. (R)-Methylmalonyl-CoA CoA-carbonylmutase, EC 5.4.99.2
   succinyl-CoA(5-) <-> (R)-methylmalonyl-CoA(5-)  (intracellular)
   Genes: Acel_0377 or Acel_0674
   KEGG R00833

Genes: Acel_0700, Acel_0701, Acel_0702, Acel_0031, Acel_0032, Acel_0033, Acel_0394, Acel_0588, Acel_0589, Acel_0590, Acel_0936, Acel_1046, MetaCyc_GIXW_714_MONOMER, MetaCyc_GIXW_715_MONOMER, MetaCyc_GIXW_716_MONOMER, Acel_1068, Acel_1984, MetaCyc_GIXW_1092_MONOMER, MetaCyc_GIXW_1754_MONOMER, MetaCyc_GIXW_2029_MONOMER, Acel_0283, Acel_0284, Acel_0586, Acel_0935, Acel_0380, Acel_0381, Acel_1879, MetaCyc_GIXW_1920_MONOMER, Acel_1394, MetaCyc_GIXW_1428_MONOMER, Acel_0387, MetaCyc_GIXW_399_MONOMER, Acel_0626, Acel_0672, Acel_0377, Acel_0674, Acel_0522, MetaCyc_GIXW_535_MONOMER, Acel_0388, Acel_0397, Acel_0801, MetaCyc_GIXW_818_MONOMER, Acel_0548, Acel_1799, Acel_1864, Acel_1865, Acel_0991, MetaCyc_GIXW_1015_MONOMER, Acel_0385, MetaCyc_GIXW_397_MONOMER, Acel_0147, Acel_0658, Acel_0383, Acel_0384, Acel_0115, Acel_1080, MetaCyc_GIXW_681_MONOMER